One subsystem of Path2Models BMID000000141749, a genome-scale metabolic model of Chromohalobacter salexigens (strain DSM 3043 / ATCC BAA-138 / NCIMB 13768): 21 reactions and 24 genes.
The model assigns no subsystems; reactions are grouped by the KEGG pathway of their KEGG reaction, so a group may be only a fragment of its pathway. Arrows are two-way because the pipeline did not curate directions.

1. Acetyl-CoA:acetyl-CoA C-acetyltransferase, EC 2.3.1.16, 2.3.1.9
   CoA + acetoacetyl-CoA(4-) ⇌ 2 acetyl-CoA(4-)  (intracellular)
   Genes: pcaF [Csal_0301] or CSAL_RS15535 [Csal_3068]

2. acetyl-CoA:propanoyl-CoA 2-C-acetyltransferase, EC 2.3.1.16, 2.3.1.9
   CoA + 2-methylacetoacetyl-CoA(4-) ⇌ acetyl-CoA(4-) + propionyl-CoA(4-)  (intracellular)
   Genes: fadA [Csal_2392]

3. (S)-Methylmalonate semialdehyde:NAD+ oxidoreductase (CoA-propanoylating), EC 1.2.1.27
   CoA + NAD(+) + (S)-methylmalonate semialdehyde ⇌ NADH(2-) + CO(2) + propionyl-CoA(4-)  (intracellular)
   Genes: CSAL_RS05735 [Csal_1126] or CSAL_RS12055 [Csal_2380]

4. R07603, EC 1.2.4.4
   2 H(+) + (S)-3-methyl-2-oxovalerate + Thiamine diphosphate ⇌ CO(2) + 2-Methyl-1-hydroxybutyl-TPP  (intracellular)
   Genes: lpdA [Csal_1219] or CSAL_RS06380 [Csal_1254]

5. R07604, EC 1.2.4.4
   H(+) + [Dihydrolipoyllysine-residue (2-methylpropanoyl)transferase] S-(2-methylbutanoyl)dihydrolipoyllysine + Thiamine diphosphate ⇌ 2-Methyl-1-hydroxybutyl-TPP + Enzyme N6-(lipoyl)lysine  (intracellular)
   Genes: lpdA [Csal_1219] or CSAL_RS06380 [Csal_1254]

6. enzyme N6-(dihydrolipoyl)lysine:NAD+ oxidoreductase, EC 1.8.1.4
   H(+) + NADH(2-) + Enzyme N6-(lipoyl)lysine ⇌ dihydrolipoylprotein + NAD(+)  (intracellular)
   Genes: lpdA [Csal_1219] or CSAL_RS06380 [Csal_1254] or CSAL_RS06190 [Csal_1217] or odhB [Csal_1218] or aceE [Csal_0855] or aceF [Csal_0856]

7. (S)-2-methylbutanoyl-CoA:enzyme N6-(dihydrolipoyl)lysine S-(2-methylbutanoyl)transferase, EC 2.3.1.168
   dihydrolipoylprotein + 2-methylbutanoyl-CoA ⇌ CoA + [Dihydrolipoyllysine-residue (2-methylpropanoyl)transferase] S-(2-methylbutanoyl)dihydrolipoyllysine  (intracellular)
   Genes: lpdA [Csal_1219] or CSAL_RS06380 [Csal_1254]

8. 3-Hydroxy-2-methylpropanoate:NAD+ oxidoreductase, EC 1.1.1.31, 1.1.1.35
   3-hydroxy-2-isobutyrate + NAD(+) ⇌ H(+) + NADH(2-) + (S)-methylmalonate semialdehyde  (intracellular)
   Genes: fadB [Csal_2393] or CSAL_RS08655 [Csal_1707] or ltnD [Csal_3178] or MetaCyc_GCJW_1976_MONOMER or MetaCyc_GCJW_3447_MONOMER

9. (S)-Methylmalonate semialdehyde:NAD+ oxidoreductase, EC 1.2.1.3
   H2O + NAD(+) + (S)-methylmalonate semialdehyde ⇌ 2 H(+) + NADH(2-) + methylmalonate(2-)  (intracellular)
   Genes: CSAL_RS01745 [Csal_0348] or CSAL_RS12480 [Csal_2460] or exaC [Csal_2913]

10. (2S,3S)-3-hydroxy-2-methylbutanoyl-CoA:NAD+ oxidoreductase, EC 1.1.1.178, 1.1.1.35
   H(+) + NADH(2-) + 2-methylacetoacetyl-CoA(4-) ⇌ (2S,3S)-3-hydroxy-2-methylbutanoyl-CoA(4-) + NAD(+)  (intracellular)
   Genes: fadB [Csal_2393]

11. (2S,3S)-3-Hydroxy-2-methylbutanoyl-CoA hydro-liase, EC 4.2.1.17
   H2O + 2-methylbut-2-enoyl-CoA ⇌ (2S,3S)-3-hydroxy-2-methylbutanoyl-CoA(4-)  (intracellular)
   Genes: fadB [Csal_2393]

12. L-leucine:NAD+ oxidoreductase (deaminating), EC 1.4.1.9
   H(+) + NADH(2-) + NH4(+) + 4-methyl-2-oxopentanoate ⇌ L-leucine zwitterion + H2O + NAD(+)  (intracellular)
   Genes: CSAL_RS14760 [Csal_2919]

13. L-Leucine:2-oxoglutarate aminotransferase, EC 2.6.1.42, 2.6.1.6, 2.6.1.67
   4-methyl-2-oxopentanoate + L-glutamate ⇌ L-leucine zwitterion + 2-oxoglutarate  (intracellular)
   Genes: CSAL_RS14760 [Csal_2919] or MetaCyc_GCJW_3188_MONOMER

14. L-Valine:2-oxoglutarate aminotransferase, EC 2.6.1.42, 2.6.1.6
   3-methyl-2-oxobutanoate + L-glutamate ⇌ L-valine zwitterion + 2-oxoglutarate  (intracellular)
   Genes: CSAL_RS14760 [Csal_2919] or CSAL_RS06845 [Csal_1348] or MetaCyc_GCJW_3188_MONOMER

15. L-Isoleucine:2-oxoglutarate aminotransferase, EC 2.6.1.42, 2.6.1.67
   2-oxoglutarate + L-isoleucine zwitterion ⇌ (S)-3-methyl-2-oxovalerate + L-glutamate  (intracellular)
   Genes: CSAL_RS14760 [Csal_2919] or MetaCyc_GCJW_3188_MONOMER

16. L-Isoleucine:oxygen oxidoreductase (deaminating), EC 1.4.3.2
   H2O + L-isoleucine zwitterion + dioxygen ⇌ NH4(+) + hydrogen peroxide + (S)-3-methyl-2-oxovalerate  (intracellular)
   Genes: CSAL_RS14760 [Csal_2919]

17. L-Valine:NAD+ oxidoreductase(deaminating), EC 1.4.1.23, 1.4.1.9
   H(+) + NADH(2-) + NH4(+) + 3-methyl-2-oxobutanoate ⇌ L-valine zwitterion + H2O + NAD(+)  (intracellular)
   Genes: CSAL_RS06845 [Csal_1348] or CSAL_RS14760 [Csal_2919]

18. L-3-amino-isobutanoate:2-oxoglutarate aminotransferase, EC 2.6.1.22
   2-oxoglutarate + (S)-3-aminoisobutyric acid zwitterion ⇌ L-glutamate + (S)-methylmalonate semialdehyde  (intracellular)
   Genes: gabT [Csal_1289]

19. L-Alanine:3-oxopropanoate aminotransferase, EC 2.6.1.18
   L-alanine zwitterion + (S)-methylmalonate semialdehyde ⇌ (S)-3-aminoisobutyric acid zwitterion + pyruvate  (intracellular)
   Genes: aptA [Csal_1125]

20. 3-Hydroxyisopentyl-CoA hydro-lyase, EC 4.2.1.17
   H2O + 3-methylbut-2-enoyl-CoA ⇌ 3-hydroxyisovaleryl-CoA  (intracellular)
   Genes: fadB [Csal_2393]

21. (S)-3-Hydroxyisobutyryl-CoA hydro-lyase, EC 4.2.1.17
   H2O + methacrylyl-CoA ⇌ (S)-3-hydroxyisobutyryl-CoA  (intracellular)
   Genes: fadB [Csal_2393]

Subsystem: Valine, leucine and isoleucine degradation